Pathway: Quorum sensing - Methylobacterium sp. XJLW
KEGG pathway metx02024
Organism: Methylobacterium sp. XJLW (Prokaryotes > Bacteria > Alphaproteobacteria > Methylobacterium)
Derived from the reference map by orthology, which does not show that the pathway is active here.
Only part of this genome's gene assignments is listed here.
Class: Cellular Processes > Cellular community - prokaryotes

Genes
A3862_01040: AMP-dependent synthetase [K01897; EC 6.2.1.3]
A3862_28150: long-chain fatty acid--CoA ligase [K01897; EC 6.2.1.3]
A3862_05140: branched-chain amino acid ABC transporter permease [K01997]
A3862_23775: ABC transporter permease [K01997]
A3862_21825: ABC transporter permease [K01998]
A3862_23780: ABC transporter permease [K01998]
A3862_14430: branched chain amino acid ABC transporter substrate-binding protein [K01999]
A3862_23785: ABC transporter permease [K01999]
A3862_09035: ABC transporter permease [K02033]
A3862_09525: ABC transporter substrate-binding protein [K02035]
A3862_21085: ABC transporter substrate-binding protein [K02035]
A3862_29330: hypothetical protein [K02035]
A3862_11720: ABC transporter permease [K02053]
A3862_10250: hypothetical protein [K09936]
A3862_22780: hypothetical protein [K09936]
A3862_18305: cyclic nucleotide-binding protein [K10914]
A3862_19410: protein-export membrane protein SecD [K12257]
